Organism: Escherichia coli IHE3034
Category: Metabolite Pathway / Metabolic
Propagated by homology from SMP0001017

Description
Phospholipids are membrane components in E. coli. The major phospholipids of E. coli are phosphatidylethanolamine, phosphatidylglycerol, and cardiolipin. All phospholipids contain sn-glycerol-3-phosphate esterified with fatty acids at the sn-1 and sn-2 positions. The reaction starts from a glycerone phosphate (dihydroxyacetone phosphate) produced in glycolysis. The glycerone phosphate is transformed into an sn-glycerol 3-phosphate (glycerol 3 phosphate) by NADPH-driven glycerol-3-phosphate dehydrogenase. sn-Glycerol 3-phosphate is transformed to a 1-acyl-sn-glycerol 3-phosphate (lysophosphatidic acid). This can be achieved by an sn-glycerol-3-phosphate acyltransferase that interacts either with a long-chain acyl-CoA or with an acyl-[acp]. The 1-acyl-sn-glycerol 3-phosphate is transformed into a 1,2-diacyl-sn-glycerol 3-phosphate (phosphatidic acid) through a 1-acylglycerol-3-phosphate O-acyltransferase. This compound is then converted into a CPD-diacylglycerol through a CTP phosphatidate cytididyltransferase. CPD-diacylglycerol can be transformed either into an L-1-phosphatidylserine or an L-1-phosphatidylglycerol-phosphate through a phosphatidylserine synthase or a phosphatidylglycerophosphate synthase, respectively. The L-1-phosphatidylserine transforms into L-1-phosphatidylethanolamine through a phosphatidylserine decarboxylase. On the other hand, L-1-phosphatidylglycerol-phosphate gets transformed into an L-1-phosphatidyl-glycerol through a phosphatidylglycerophosphatase. These 2 products combine to produce a cardiolipin and an ethanolamine. The L-1 phosphatidyl-glycerol can also interact with cardiolipin synthase resulting in a glycerol and a cardiolipin.

References
PMID 8041620, PMID 9278503, PMID 16738553, PMID 10074094, PMID 6251087, PMID 6997313, PMID 1557036, PMID 2995358, PMID 2002065, PMID 9205837, PMID 3042771, PMID 7610040, PMID 2846511, PMID 8940025, PMID 9097039

Pathway: Phospholipid Biosynthesis (SMP0465484)